1232444.0 (lanl/friendlyNets): genome-scale metabolic model of Clostridiales bacterium VE202-15
File 1232444.0.xml in the GitHub repository lanl/friendlyNets.

The model has 853 reactions, 842 metabolites and 419 genes. Metabolites by compartment: cytosol 750, extracellular space 92.
The model file names no subsystems; reactions are grouped by the subsystem or pathway that their identifiers have in BiGG, VMH, KEGG or MetaCyc, so a group may be only a fragment of its pathway.

Subsystems (reactions, genes):
- Reactions with no subsystem: 211, 106
- Transport: 100, 70
- Exchange and demand reactions: 95, 0
- Purine metabolism: 57, 31
- Pyrimidine metabolism: 52, 26
- Porphyrin and chlorophyll metabolism: 31, 24
- Cysteine and methionine metabolism: 15, 15
- Nicotinate and nicotinamide metabolism: 14, 10
- Glycine, serine and threonine metabolism: 14, 13
- Glycolysis / Gluconeogenesis: 11, 16
- Lysine biosynthesis: 11, 4
- Alanine, aspartate and glutamate metabolism: 11, 18
- Galactose metabolism: 11, 8
- One carbon pool by folate: 10, 7
- Terpenoid backbone biosynthesis: 10, 4
- Ubiquinone and other terpenoid-quinone biosynthesis: 10, 3
- Folate biosynthesis: 9, 6
- Thiamine metabolism: 9, 4
- Amino sugar and nucleotide sugar metabolism: 9, 6
- Starch and sucrose metabolism: 8, 10
- Pantothenate and CoA biosynthesis: 7, 5
- Propanoate metabolism: 7, 13
- Fatty acid elongation: 6, 2
- Pyruvate metabolism: 6, 7
- Arginine and proline metabolism: 5, 5
- Histidine metabolism: 5, 5
- Fructose and mannose metabolism: 5, 4
- Valine, leucine and isoleucine biosynthesis: 5, 3
- Pentose phosphate pathway: 5, 3
- Citrate cycle (TCA cycle): 5, 6
- Valine, leucine and isoleucine degradation: 4, 5
- Biotin metabolism: 4, 1
- Peptidoglycan biosynthesis: 4, 2
- Methane metabolism: 3, 6
- Glycerophospholipid metabolism: 3, 1
- superpathway of chorismate metabolism: 3, 1
- ubiquinol-8 biosynthesis (eukaryotic): 3, 0
- glycine biosynthesis II: 3, 0
- mevalonate pathway III (archaea): 3, 0
- Glyoxylate and dicarboxylate metabolism: 2, 3
- Taurine and hypotaurine metabolism: 2, 3
- Phenylalanine metabolism: 2, 7
- Riboflavin metabolism: 2, 1
- Butanoate metabolism: 2, 3
- Nitrogen metabolism: 2, 3
- Vitamin B6 metabolism: 2, 3
- Lysine degradation: 2, 2
- Fatty acid biosynthesis: 2, 1
- ATP biosynthesis: 2, 5
- adenosylcobalamin biosynthesis II (aerobic): 2, 1
- aerobic respiration I (cytochrome c): 2, 2
- Synthesis and degradation of ketone bodies: 2, 2
- Glycerolipid metabolism: 2, 5
- D-Glutamine and D-glutamate metabolism: 2, 2
- Tryptophan metabolism: 2, 1
- molybdenum cofactor biosynthesis: 2, 2
- bis(guanylyl molybdenum cofactor) biosynthesis: 2, 1
- glycine betaine biosynthesis IV (from glycine): 2, 0
- L-histidine degradation II: 2, 0
- L-methionine biosynthesis I: 2, 0
- S-adenosyl-L-methionine cycle I: 1, 1
- (aminomethyl)phosphonate degradation: 1, 1
- Fatty Acid Degradation: 1, 2
- L-lysine biosynthesis I: 1, 1
- citrate lyase activation: 1, 1
- Carbon fixation in photosynthetic organisms: 1, 1
- Phenylalanine, tyrosine and tryptophan biosynthesis: 1, 1
- Glutathione metabolism: 1, 3
- vancomycin resistance I: 1, 1
- Sulfur metabolism: 1, 1
- enterobacterial common antigen biosynthesis: 1, 1
- Selenocompound metabolism: 1, 1
- D-Alanine metabolism: 1, 1
- Carbon fixation pathways in prokaryotes: 1, 1
- Lipopolysaccharide biosynthesis: 1, 1
- 9-decynoate biosynthesis: 1, 1
- sedoheptulose bisphosphate bypass: 1, 2
- thiamine diphosphate biosynthesis I (E. coli): 1, 1
- guanylyl molybdenum cofactor biosynthesis: 1, 1
- S-methyl-5'-thioadenosine degradation III: 1, 1
- bis(tungstenpterin) cofactor biosynthesis: 1, 2
- glycogen degradation I: 1, 1
- L-lysine degradation VII: 1, 0
- poly(ribitol phosphate) wall teichoic acid biosynthesis I (B. subtilis): 1, 0
- choline-O-sulfate degradation: 1, 0
- rubber biosynthesis: 1, 0
- L-cysteine degradation II: 1, 0

Biomass reaction biomass: 0.00719528 Siroheme + 0.00719528 Mn2+ + 0.0544956 L-Tryptophan + 0.00309563 glycerol teichoic acid (n=45), linked, unsubstituted + 0.0251172 Phosphatidylglycerol dioctadecanoyl + 0.00719528 Sulfate + 0.00309563 Stearoyllipoteichoic acid (n=24), linked, glucose substituted + 0.00719528 Heme + 0.0251172 Stearoylcardiolipin (B. subtilis) + 0.00309563 glycerol teichoic acid (n=45), linked, D-ala substituted + 0.00309563 Peptidoglycan polymer (n subunits) + 0.00309563 tcam + 0.00719528 Ca2+ + 0.00719528 GSH + 0.00719528 Zn2+ + 0.00309563 Stearoyllipoteichoic acid (n=24), linked, D-alanine substituted + 0.00719528 Cl- + 0.00309563 glycerol teichoic acid (n=45), linked, glucose substituted + 0.0116907 dGTP + 0.00719528 S-Adenosyl-L-methionine + 0.409331 Glycine + 0.176189 L-Phenylalanine + RNA transcription + Protein biosynthesis + 0.161028 L-Proline + 0.00719528 Calomide + 0.00719528 Tetrahydrofolate + 0.00719528 FAD + 0.0151845 TTP + 0.0424026 GTP + 0.11104 L-Tyrosine + 0.186842 L-Threonine + 0.00309563 Stearoyllipoteichoic acid (n=24), linked, unsubstituted + 0.267561 L-Alanine + 0.0261242 CTP + 0.261005 L-Glutamine + 0.0251172 phosphatidylethanolamine dioctadecanoyl + 41.2914 ATP + 0.00719528 NADP + 0.056954 L-Cysteine + 0.00719528 Fe2+ + 0.00719528 BIOT + 0.193398 L-Arginine + 0.00719528 Putrescine + 0.34746 L-Leucine + 0.00719528 UDP-N-acetylglucosamine + 0.00719528 CoA + 0.00719528 ACP + 0.00719528 Spermidine + 0.00309563 Stearoyllipoteichoic acid (n=24), linked, N-acetyl-D-glucosamine + 0.148326 L-Aspartate + 0.00719528 TPP + 0.00719528 Mg + 0.00309563 Bactoprenyl diphosphate + 0.00719528 NAD + DNA replication + 0.261005 L-Glutamate + 0.0151845 dATP + 0.00719528 FMN + 0.00719528 K+ + 0.216753 L-Serine + 0.00719528 Menaquinone 8 + 0.307716 L-Valine + 0.148326 L-Asparagine + 41.257 H+ + 0.0819482 L-Histidine + 0.113498 L-Methionine + 0.0116907 dCTP + 0.00719528 Riboflavin + 0.270429 L-Isoleucine + 0.0282247 UTP + 0.00719528 5-Methyltetrahydrofolate + 0.00719528 fe3 + 0.323695 L-Lysine + 0.00719528 10-Formyltetrahydrofolate + 0.00719528 Ubiquinone-8 + 0.00719528 Co2+ + 0.00719528 Cu2+ + 0.00719528 Pyridoxal phosphate + 0.00719528 2-Demethylmenaquinone 8 => Biomass + 0.0123825 Peptidoglycan polymer (n-1 subunits) + 0.00719528 Cobinamide + 41.2498 Phosphate + 0.00719528 apo-ACP + 0.00719528 Dimethylbenzimidazole + 41.257 ADP + 45.354 H2O + 0.184897 PPi